Terpenoid backbone biosynthesis in Listeria monocytogenes serotype 1/2a str. 10-1047
Subsystem of 1196190.3 (emmamglass/PATHGENN), a genome-scale metabolic model of Listeria monocytogenes serotype 1/2a str. 10-1047. It holds 16 reactions and 20 genes.
The model file names no subsystems; reactions are grouped by the subsystem or pathway that their identifiers have in BiGG, VMH, KEGG or MetaCyc, so a group may be only a fragment of its pathway.
The model names genes by KEGG entries, such as lmo:lmo1441. These are probably homologs, not this organism's own genes.

1. (E)-4-hydroxy-3-methylbut-2-en-1-yl-diphosphate:oxidized ferredoxin, EC 1.17.7.1
   2-C-methyl-D-erythritol2-4-cyclodiphosphate + 2 Reducedferredoxin + 2 H+ <-> 1-Hydroxy-2-methyl-2-butenyl 4-diphosphate + 2 Oxidizedferredoxin + H2O  (cytosol)
   Genes: lmo:lmo1441 or azz:DEW08_08080

2. (E)-4-hydroxy-3-methylbut-2-en-1-yl diphosphate reductase, EC 1.17.1.2
   NADH + H+ + 1-Hydroxy-2-methyl-2-butenyl 4-diphosphate -> H2O + NAD + DMAPP  (cytosol)
   Genes: sth:STH1670 or piv:NCTC13079_00754 or lmn:LM5578_1593

3. Isopentenylpyrophosphate Isomerase, EC 5.3.3.2
   Isopentenyldiphosphate <-> DMAPP  (cytosol)
   Genes: lmn:LM5578_1524 or ment:CS528_02650

4. (2E,6E)-farnesyl diphosphate synthetase, EC 2.5.1.1
   Isopentenyldiphosphate + DMAPP -> PPi + H+ + Geranyldiphosphate  (cytosol)
   Genes: lmo:lmo1363

5. (2E,6E)-farnesyl diphosphate synthase, EC 2.5.1.10
   Geranyldiphosphate + Isopentenyldiphosphate -> PPi + H+ + Farnesyldiphosphate  (cytosol)
   Genes: lmo:lmo1363

6. Heppp Synthase, EC 2.5.1.30
   Farnesyldiphosphate + 4 Isopentenyldiphosphate -> all-trans-Heptaprenyl diphosphate + 4 PPi + 4 H+  (cytosol)
   Genes: sth:STH903 or lmy:LM5923_2082 or lmo:lmo2640 or lmo:lmo2641 or lmo:lmo1932

7. Trans,Trans-Farnesyl-Diphosphate:Isopentenyl-Diphosphate Farnesyltranstransferase, EC 2.5.1.29
   Isopentenyldiphosphate + Farnesyldiphosphate -> PPi + H+ + Geranylgeranyl diphosphate  (cytosol)
   Genes: lmo:lmo1363

8. (E)-4-hydroxy-3-methylbut-2-en-1-yl diphosphate reductase, EC 1.17.1.2
   NADPH + H+ + 1-Hydroxy-2-methyl-2-butenyl 4-diphosphate -> H2O + NADP + Isopentenyldiphosphate  (cytosol)
   Genes: sth:STH1670 or piv:NCTC13079_00754 or lmn:LM5578_1593

9. Di-Trans,Poly-Cis-Decaprenyl-Diphosphate:Isopentenyl-Diphosphate, EC 2.5.1.31
   trans,trans,cis-Geranylgeranyl diphosphate + 7 Isopentenyldiphosphate -> 7 PPi + 7 H+ + Bactoprenyl diphosphate  (cytosol)
   Genes: lmo:lmo1315

10. 1-Deoxy-D-xylulose-5-phosphate isomeroreductase, EC 1.1.1.267
   2-C-methyl-D-erythritol4-phosphate + NADP <-> 1-deoxy-D-xylulose5-phosphate + NADPH + H+  (cytosol)
   Genes: lmo:lmo1317

11. Hydroxymethylglutaryl-Coa Reductase, EC 1.1.1.88
   Mevalonic acid + 2 NAD + CoA <-> HMG-CoA + 2 NADH + 2 H+  (cytosol)
   Genes: lmo:lmo0825

12. 2-C-methyl-D-erythritol 2,4-cyclodiphosphate synthase, EC 4.6.1.12
   CMP + 2-C-methyl-D-erythritol2-4-cyclodiphosphate -> 2-phospho-4--cytidine5-diphospho-2-C-methyl-D-erythritol  (cytosol)
   Genes: lmn:LM5578_0278

13. Cdp-Me Kinase, EC 2.7.1.148
   4--cytidine5-diphospho-2-C-methyl-D-erythritol + ATP <-> ADP + H+ + 2-phospho-4--cytidine5-diphospho-2-C-methyl-D-erythritol  (cytosol)
   Genes: lmo:lmo0190

14. ATP:(R)-mevalonate 5-phosphotransferase, EC 2.7.1.36
   ATP + Mevalonic acid <-> 5-phosphomevalonate + ADP + H+  (cytosol)

15. Atp:(R)-5-Phosphomevalonate Phosphotransferase, EC 2.7.4.2
   5-phosphomevalonate + ATP + H+ <-> ADP + 5-diphosphomevalonate  (cytosol)
   Genes: lmoe:BN418_0012

16. Atp:(R)-5-Diphosphomevalonate Carboxy-Lyase (Adding Atp; Isopentenyl-Diphosphate-Forming), EC 4.1.1.33
   5-diphosphomevalonate + ATP -> Isopentenyldiphosphate + ADP + Phosphate + CO2  (cytosol)
   Genes: lmo:lmo0011

Genes: lmo:lmo0011, lmo:lmo1441, azz:DEW08_08080, lmn:LM5578_1524, ment:CS528_02650, lmo:lmo1317, lmo:lmo0825, sth:STH1670, piv:NCTC13079_00754, lmn:LM5578_1593, lmn:LM5578_0278, lmo:lmo0190, sth:STH903, lmy:LM5923_2082, lmo:lmo2640, lmo:lmo2641, lmo:lmo1932, lmo:lmo1363, lmoe:BN418_0012, lmo:lmo1315